One subsystem of AGORA2 Escherichia coli P0302293 7, a genome-scale metabolic model of Escherichia coli P0302293 7, version 2.01: 6 reactions and 3 genes.

- Cyanate + H2O -> Carbamate in the cytosol. carbamate hydro-lyase (EC 4.2.1.104), encoded by ECP03022937_RS01765.
- Carbamate + 2 H+ <-> CO2 + Ammonium in the cytosol. carbamate hydro-lyase (EC 4.2.1.104), encoded by ECP03022937_RS01765.
- Cyanate + H+ + Bicarbonate <-> Carbamate + CO2 in the cytosol. Cyanate C-N-lyase, encoded by ECP03022937_RS01765.
- NADH + 2 Nitric oxide + 2 O2 -> H+ + NAD+ + 2 Nitrate in the cytosol. nitric oxide dioxygenase (EC 1.14.12.17), encoded by 1125643.3.2793_88.peg.
- NADPH + 2 Nitric oxide + 2 O2 -> H+ + NADP+ + 2 Nitrate in the cytosol. nitric oxide dioxygenase (EC 1.14.12.17), encoded by 1125643.3.2793_88.peg.
- H2O + 2 H+ + (-)-Ureidoglycolate -> CO2 + glyoxylate + 2 Ammonium in the cytosol. Ureidoglycolate hydrolase (EC 3.5.3.19), encoded by ECP03022937_RS02560.

Genes: ECP03022937_RS01765, 1125643.3.2793_88.peg, ECP03022937_RS02560

Subsystem: Nitrogen metabolism